Glycine, serine and threonine metabolism in Amycolatopsis mediterranei S699
Subsystem of Path2Models BMID000000142473, a genome-scale metabolic model of Amycolatopsis mediterranei S699. It holds 39 reactions and 62 genes.
The model assigns no subsystems; reactions are grouped by the KEGG pathway of their KEGG reaction, so a group may be only a fragment of its pathway. Arrows are two-way because the pipeline did not curate directions.

1. Ectoine hydro-lyase (MNXR11716_i), EC 4.2.1.108
   H2O + ectoine zwitterion <=> N(4)-acetyl-L-2,4-diaminobutyric acid zwitterion  (intracellular)
   Genes: AMES_8464
   KEGG R06979

2. L-2,4-diaminobutyrate acetyltransferase (MNXR17043_i), EC 2.3.1.178
   H(+) + CoA + N(4)-acetyl-L-2,4-diaminobutyric acid zwitterion <=> acetyl-CoA(4-) + L-2,4-diazaniumylbutyrate  (intracellular)
   Genes: AMES_8466
   KEGG R06978

3. L-2,4-diaminobutyrate:2-oxoglutarate 4-aminotransferase (MNXR30981_i), EC 2.6.1.-, 2.6.1.76
   2-oxoglutarate + L-2,4-diazaniumylbutyrate <=> L-aspartate 4-semialdehyde + L-glutamate  (intracellular)
   Genes: AMES_8465
   KEGG R06977

4. L-Aspartate-4-semialdehyde:NADP+ oxidoreductase (phosphorylating) (MNXR832_i), EC 1.2.1.11
   H(+) + 4-phosphonato-L-aspartic acid(2-) + NADPH <=> L-aspartate 4-semialdehyde + NADP(+) + phosphate  (intracellular)
   Genes: AMES_8747
   KEGG R02291

5. L-Homoserine:NAD+ oxidoreductase (MNXR3044_i), EC 1.1.1.3
   H(+) + NADH(2-) + L-aspartate 4-semialdehyde <=> L-homoserine zwitterion + NAD(+)  (intracellular)
   Genes: AMES_7678
   KEGG R01773

6. ATP:L-homoserine O-phosphotransferase (MNXR3047_i), EC 2.7.1.39
   H(+) + O-phosphonato-L-homoserine(2-) + ADP <=> ATP + L-homoserine zwitterion  (intracellular)
   Genes: AMES_7676
   KEGG R01771

7. L-homoserine:NADP+ oxidoreductase (MNXR3045_i), EC 1.1.1.3
   H(+) + L-aspartate 4-semialdehyde + NADPH <=> L-homoserine zwitterion + NADP(+)  (intracellular)
   Genes: AMES_7678
   KEGG R01775

8. p-Cumic alcohol:NADP+ oxidoreductase (MNXR947_i), EC 1.2.1.8
   H2O + betaine aldehyde + NADP(+) <=> 2 H(+) + betaine + NADPH  (intracellular)
   Genes: AMES_2589 or AMES_7446
   KEGG R02566

9. p-cumic alcohol:NAD+ oxidoreductase (MNXR946_i), EC 1.2.1.3, 1.2.1.8
   H2O + betaine aldehyde + NAD(+) <=> 2 H(+) + NADH(2-) + betaine  (intracellular)
   Genes: AMES_2589 or AMES_7446
   KEGG R02565

10. Trimethylaminoacetate:L-homosysteine S-methyltransferase (MNXR949_i), EC 2.1.1.5
   homocysteine zwitterion + betaine <=> N,N-dimethylglycine zwitterion + L-methionine zwitterion  (intracellular)
   Genes: AMES_0388 or AMES_4860 or AMES_5113 or AMES_5194
   KEGG R02821

11. 3-Phospho-D-glycerate:NAD+ 2-oxidoreductase (MNXR4184_i), EC 1.1.1.95
   H(+) + NADH(2-) + 3-phospho-hydroxypyruvate <=> 3-phospho-D-glycerate + NAD(+)  (intracellular)
   Genes: AMES_1682
   KEGG R01513

12. 2-Phospho-D-glycerate 2,3-phosphomutase (MNXR4195_i), EC 5.4.2.1, 5.4.2.4
   3-phospho-D-glycerate <=> 2-phospho-D-glycerate  (intracellular)
   Genes: AMES_0178 or AMES_0456 or AMES_1167 or AMES_5452 or AMES_6013 or AMES_6594 or AMES_7849 or AMES_8556
   KEGG R01518

13. ATP:(R)-glycerate 3-phosphotransferase (MNXR2756_i), EC 2.7.1.31
   H(+) + 3-phospho-D-glycerate + ADP <=> D-glycerate + ATP  (intracellular)
   Genes: AMES_1835 or AMES_4534
   KEGG R01514

14. dihydrolipoylprotein:NAD+ oxidoreductase (MNXR2572_i), EC 1.8.1.4
   H(+) + NADH(2-) + lipoylprotein <=> dihydrolipoylprotein + NAD(+)  (intracellular)
   Genes: AMES_0917 or AMES_2078 or AMES_2149 or AMES_6826
   KEGG R03815

15. S-aminomethyldihydrolipoylprotein:(6S)-tetrahydrofolate aminomethyltransferase (ammonia-forming) (MNXR55550_i), EC 2.1.2.10
   NH4(+) + dihydrolipoylprotein + (6R)-5,10-methylenetetrahydrofolate <=> (6S)-5,6,7,8-tetrahydrofolate + S(8)-aminomethyldihydrolipoylprotein  (intracellular)
   Genes: AMES_1801 or AMES_1803 or AMES_7442 or AMES_8626
   KEGG R04125

16. glycine:lipoylprotein oxidoreductase (decarboxylating and acceptor-aminomethylating) (MNXR55549_i), EC 1.4.4.2
   CO(2) + S(8)-aminomethyldihydrolipoylprotein <=> glycine + lipoylprotein  (intracellular)
   Genes: AMES_1800 or AMES_4924
   KEGG R03425

17. L-Allothreonine acetaldehyde-lyase (MNXR5056_i), EC 4.1.2.48, 4.1.2.49, 4.1.2.5
   glycine + acetaldehyde <=> L-allothreonine zwitterion  (intracellular)
   Genes: AMES_4700 or AMES_8938
   KEGG R06171

18. L-Arginine:glycine amidinotransferase (MNXR2742_i), EC 2.1.4.1
   L-ornithinium(1+) + guanidinoacetic acid zwitterion <=> glycine + L-argininium(1+)  (intracellular)
   Genes: AMES_6150
   KEGG R00565

19. sarcosine:oxygen oxidoreductase (demethylating) (MNXR4772_i), EC 1.5.3.1
   H2O + sarcosine + dioxygen <=> hydrogen peroxide + glycine + formaldehyde  (intracellular)
   Genes: AMES_7438 or AMES_7439 or AMES_7440 or AMES_7441
   KEGG R00610

20. sarcosine:electron-transfer flavoprotein oxidoreductase (demethylating) (MNXR59169_i), EC 1.5.8.3
   H2O + Electron-transferring flavoprotein + sarcosine <=> a reduced electron-transfer flavoprotein + glycine + formaldehyde  (intracellular)
   Genes: AMES_7438 or AMES_7439 or AMES_7440 or AMES_7441
   KEGG R00611

21. 5,10-Methylenetetrahydrofolate:glycine hydroxymethyltransferase (MNXR2619_i), EC 2.1.2.1
   (6R)-5,10-methylenetetrahydrofolate + H2O + glycine <=> L-serine + (6S)-5,6,7,8-tetrahydrofolate  (intracellular)
   Genes: AMES_1803 or AMES_7442 or AMES_8626 or AMES_1801
   KEGG R00945

22. L-serine hydro-lyase (adding homocysteine; L-cystathionine-forming) (MNXR1363_i), EC 4.2.1.22
   H2O + L-cystathionine dizwitterion <=> homocysteine zwitterion + L-serine  (intracellular)
   Genes: AMES_7985
   KEGG R01290

23. O-phospho-L-serine phosphohydrolase (MNXR4486_i), EC 3.1.3.2, 3.1.3.26, 3.1.3.3, 3.1.3.8
   H2O + O-phospho-L-serine <=> L-serine + phosphate  (intracellular)
   Genes: AMES_7611
   KEGG R00582

24. L-serine ammonia-lyase (MNXR4812_i), EC 4.2.1.13, 4.3.1.15, 4.3.1.17, 4.3.1.19
   NH4(+) + pyruvate <=> L-serine  (intracellular)
   Genes: AMES_1805 or AMES_1623 or AMES_3283 or AMES_5790 or AMES_7979 or AMES_8450
   KEGG R00220

25. CDP-diacylglycerol:L-serine 3-phosphatidyltransferase (MNXR58187_i), EC 2.7.8.8
   H(+) + CMP + 3-sn-phosphatidyl-L-serine <=> a CDP-diacylglycerol + L-serine  (intracellular)
   Genes: AMES_8433
   KEGG R01800

26. L-serine hydro-lyase [adding 1-C-(indol-3-yl)glycerol 3-phosphate; L-tryptophan and glyceraldehyde-3-phosphate-forming] (MNXR5139_i), EC 4.2.1.20
   H2O + D-glyceraldehyde 3-phosphate + L-tryptophan zwitterion <=> L-serine + (1S,2R)-1-C-(indol-3-yl)glycerol 3-phosphate(2-)  (intracellular)
   Genes: AMES_2268 or AMES_2269 or AMES_6894
   KEGG R02722

27. L-serine hydro-lyase (adding hydrogen sulfide, L-cysteine-forming) (MNXR35532_i), EC 4.2.1.22, 4.4.1.1
   H2O + L-cysteine zwitterion <=> H(+) + L-serine + hydrogen sulfide  (intracellular)
   Genes: AMES_7985
   KEGG R00891

28. L-Serine:glyoxylate aminotransferase (MNXR5465_i), EC 2.6.1.45
   L-serine + glyoxylate <=> glycine + 3-hydroxypyruvate  (intracellular)
   Genes: AMES_1803 or AMES_7442 or AMES_8626
   KEGG R00588

29. L-threonine acetaldehyde-lyase (glycine-forming) (MNXR5055_i), EC 4.1.2.48, 4.1.2.5
   glycine + acetaldehyde <=> L-threonine zwitterion  (intracellular)
   Genes: AMES_4700 or AMES_8938
   KEGG R00751

30. L-threonine ammonia-lyase (2-oxobutanoate-forming) (MNXR5058_i), EC 4.3.1.19
   NH4(+) + 2-oxobutanoate <=> L-threonine zwitterion  (intracellular)
   Genes: AMES_1623 or AMES_3283 or AMES_5790 or AMES_7979 or AMES_8450
   KEGG R00996

31. O-phospho-L-homoserine phosphate-lyase (adding water;L-threonine-forming) (MNXR5064_i), EC 4.2.3.1, 4.2.99.2
   O-phosphonato-L-homoserine(2-) + H2O <=> L-threonine zwitterion + phosphate  (intracellular)
   Genes: AMES_2007 or AMES_4548 or AMES_6588 or AMES_7677
   KEGG R01466

32. R08557 (MNXR1151_i), EC 1.1.1.-, 1.1.1.1, 1.1.99.1
   H(+) + NADH(2-) + betaine aldehyde <=> NAD(+) + choline  (intracellular)
   Genes: AMES_7448
   KEGG R08557

33. choline:acceptor 1-oxidoreductase (MNXR56289_i), EC 1.1.99.1
   choline + an oxidized electron acceptor <=> AH2 + betaine aldehyde  (intracellular)
   Genes: AMES_7448
   KEGG R01025

34. R08558 (MNXR18214_i), EC 1.1.1.-, 1.1.1.1
   H(+) + betaine aldehyde + NADPH <=> NADP(+) + choline  (intracellular)
   Genes: AMES_7448
   KEGG R08558

35. 3-Phosphoserine:2-oxoglutarate aminotransferase (MNXR32268_i), EC 2.6.1.52
   2-oxoglutarate + O-phospho-L-serine <=> 3-phospho-hydroxypyruvate + L-glutamate  (intracellular)
   Genes: AMES_8332
   KEGG R04173

36. L-2,4-diaminobutanoate carboxy-lyase (MNXR8729_i), EC 4.1.1.86
   H(+) + L-2,4-diazaniumylbutyrate <=> CO(2) + propane-1,3-diamine  (intracellular)
   Genes: AMES_2664
   KEGG R07650

37. R08050 (MNXR17793_i), EC 1.14.11.-
   2-oxoglutarate + ectoine zwitterion + dioxygen <=> 5-hydroxyectoine + CO(2) + succinate(2-)  (intracellular)
   Genes: AMES_8463
   KEGG R08050

38. ATP:L-aspartate 4-phosphotransferase (MNXR861_i), EC 2.7.2.4
   ATP + L-aspartate(1-) <=> 4-phosphonato-L-aspartic acid(2-) + ADP  (intracellular)
   Genes: AMES_8748
   KEGG R00480

39. aminoacetone:oxygen oxidoreductase(deaminating) (MNXR314_i), EC 1.4.3.21, 1.4.3.4
   NH4(+) + hydrogen peroxide + methylglyoxal <=> ammonioacetone + H2O + dioxygen  (intracellular)
   Genes: AMES_3442
   KEGG R02529

Genes: AMES_0178, AMES_0456, AMES_1167, AMES_5452, AMES_6013, AMES_6594, AMES_7849, AMES_8556, AMES_8463, AMES_8464, AMES_8466, AMES_8465, AMES_7448, AMES_2589, AMES_7446, AMES_1835, AMES_4534, AMES_1682, AMES_7985, AMES_4700, AMES_8938, AMES_6150, AMES_8748, AMES_8332, AMES_7438, AMES_7439, AMES_7440, AMES_7441, AMES_7611, AMES_1803, AMES_7442, AMES_8626, AMES_1801, AMES_1623, AMES_3283, AMES_5790, AMES_7979, AMES_8450, AMES_2007, AMES_4548, AMES_6588, AMES_7677, AMES_8747, AMES_1805, AMES_7676, AMES_1800, AMES_4924, AMES_7678, AMES_3442, AMES_0917, AMES_2078, AMES_2149, AMES_6826, AMES_8433, AMES_2268, AMES_2269, AMES_6894, AMES_2664, AMES_0388, AMES_4860, AMES_5113, AMES_5194